# Tryptophan metabolism - Thalassospira sp. A40-3
KEGG pathway thai00380
Organism: Thalassospira sp. A40-3 (Prokaryotes > Bacteria > Alphaproteobacteria > Thalassospira)
The steps and any description are KEGG's general ones. This genome's genes are matched to them by orthology.
Class: Metabolism > Amino acid metabolism

Reactions
- L-Tryptophan => L-Formylkynurenine. L-Tryptophan + Oxygen <=> L-Formylkynurenine (R00678, EC 1.13.11.11). Catalysed by tryptophan 2,3-dioxygenase: kynA (IT893_13420).
- L-Formylkynurenine => L-Kynurenine. L-Formylkynurenine + H2O <=> Formate + L-Kynurenine (R01959, EC 3.5.1.9). Catalysed by arylformamidase: IT893_07400.
- 3-Hydroxy-L-kynurenine => 3-Hydroxyanthranilate. 3-Hydroxy-L-kynurenine + H2O <=> 3-Hydroxyanthranilate + L-Alanine (R02668, EC 3.7.1.3). Catalysed by kynureninase: kynU (IT893_13425).
- 3-Hydroxyanthranilate => Cinnavalininate. 2 3-Hydroxyanthranilate + 4 Oxygen <=> Cinnavalininate + 2 Superoxide + 2 Hydrogen peroxide + 2 H+ (R02670, EC 1.11.1.21). Catalysed by catalase-peroxidase: katG (IT893_05495).
- Indole-3-acetaldehyde => Indole-3-acetate. Indole-3-acetaldehyde + NAD+ + H2O <=> Indole-3-acetate + NADH + H+ (R02678, EC 1.2.1.3). Catalysed by aldehyde dehydrogenase (NAD+): IT893_16405, IT893_04080, IT893_08245.
- (Indol-3-yl)acetamide => Indole-3-acetate. (Indol-3-yl)acetamide + H2O <=> Indole-3-acetate + Ammonia (R03096, EC 3.5.1.4). Catalysed by amidase: IT893_00070.
- L-Formylkynurenine => Formylanthranilate. L-Formylkynurenine + H2O <=> Formylanthranilate + L-Alanine (R03936, EC 3.7.1.3). Catalysed by kynureninase: kynU.
- Formylanthranilate => Anthranilate. Formylanthranilate + H2O <=> Formate + Anthranilate (R00988, EC 3.5.1.9). Catalysed by arylformamidase: IT893_07400.
- L-Kynurenine => Anthranilate. L-Kynurenine + H2O <=> Anthranilate + L-Alanine (R00987, EC 3.7.1.3). Catalysed by kynureninase: kynU.
- 2-Oxoadipate => Glutaryl-CoA. 2-Oxoadipate + CoA + NAD+ <=> Glutaryl-CoA + CO2 + NADH + H+ (R01933, EC 1.2.1.-). Catalysed by dihydrolipoyl dehydrogenase: IT893_01180, lpdA (IT893_08060); 2-oxoglutarate dehydrogenase E2 component (dihydrolipoamide succinyltransferase): odhB (IT893_01185).
- Glutaryl-CoA => Crotonoyl-CoA. Glutaryl-CoA + Electron-transferring flavoprotein <=> Crotonoyl-CoA + Reduced electron-transferring flavoprotein + CO2 (R02488, EC 1.3.8.6). Catalysed by glutaryl-CoA dehydrogenase: IT893_16130.
- Crotonoyl-CoA => (S)-3-Hydroxybutanoyl-CoA. (S)-3-Hydroxybutanoyl-CoA <=> Crotonoyl-CoA + H2O (R03026, EC 4.2.1.17). Catalysed by enoyl-CoA hydratase: IT893_20095.
- Acetoacetyl-CoA => Acetyl-CoA. 2 Acetyl-CoA <=> CoA + Acetoacetyl-CoA (R00238, EC 2.3.1.9). Catalysed by acetyl-CoA C-acetyltransferase: IT893_15655, IT893_02230, IT893_17760.
- 5-Hydroxy-N-formylkynurenine => 5-Hydroxykynurenine. 5-Hydroxy-N-formylkynurenine + H2O <=> 5-Hydroxykynurenine + Formate (R04911, EC 3.5.1.9). Catalysed by arylformamidase: IT893_07400.
- 5-Hydroxyindoleacetaldehyde => 5-Hydroxyindoleacetate. 5-Hydroxyindoleacetaldehyde + NAD+ + H2O <=> 5-Hydroxyindoleacetate + H+ + NADH (R04903, EC 1.2.1.3). Catalysed by aldehyde dehydrogenase (NAD+): IT893_16405, IT893_04080, IT893_08245.

Compounds on the reference map, across all species
Acetyl-CoA; L-Tryptophan; Anthranilate; 2-Oxoadipate; L-Kynurenine; Indolepyruvate; Acetoacetyl-CoA; Tryptamine; Indole; Glutaryl-CoA; 3-Hydroxyanthranilate; Indole-3-acetaldehyde; 5-Hydroxy-L-tryptophan; Serotonin; Crotonoyl-CoA; Indole-3-acetate; Indole-3-ethanol; N-Acetylserotonin; 7,8-Dihydroxykynurenate; (S)-3-Hydroxybutanoyl-CoA; 7,8-Dihydro-7,8-dihydroxykynurenate; 4-(2-Aminophenyl)-2,4-dioxobutanoate; Melatonin; 4-Hydroxy-2-quinolinecarboxylic acid; 2-Aminophenol; 2-Aminophenoxazin-3-one; N-Acetylisatin; 2-Aminomuconate; N-Acetylindoxyl; Xanthurenic acid; (Indol-3-yl)acetamide; L-Formylkynurenine; 2,3-Dihydroxyindole; Indole-3-acetaldehyde oxime; 3-Indoleacetonitrile; 3-Hydroxy-L-kynurenine; (Indol-3-yl)glycolaldehyde; gamma-Oxalocrotonate; 2-Formylaminobenzaldehyde; Quinolinate; 2-Aminomuconate semialdehyde; 2-Amino-3-carboxymuconate semialdehyde; 5-Hydroxyindoleacetaldehyde; 5-Hydroxyindoleacetate; 3-Hydroxykynurenamine; 4,8-Dihydroxyquinoline; 5-Hydroxykynurenamine; 4,6-Dihydroxyquinoline; Cinnavalininate; 5-(3'-Carboxy-3'-oxopropenyl)-4,6-dihydroxypicolinate; Formyl-N-acetyl-5-methoxykynurenamine; 6-Hydroxymelatonin; 3-Methylindolepyruvate; 4-(2-Amino-3-hydroxyphenyl)-2,4-dioxobutanoate; 5-Hydroxyindolepyruvate; Formyl-5-hydroxykynurenamine; 5-Hydroxy-N-formylkynurenine; 5-Hydroxykynurenine; 4-(2-Amino-5-hydroxyphenyl)-2,4-dioxobutanoate; Formylanthranilate; 5-(2'-Formylethyl)-4,6-dihydroxypicolinate; 5-(2'-Carboxyethyl)-4,6-dihydroxypicolinate; 5-(3'-Carboxy-3'-oxopropyl)-4,6-dihydroxypicolinate; Indoxyl; 5-Methoxytryptamine; 5-Methoxyindoleacetate; 6-Hydroxykynurenate; 8-Methoxykynurenate; 3-Methoxyanthranilate; 5-Hydroxyindoleacetylglycine; 3-Methyldioxyindole; 2-Formaminobenzoylacetate; Glucobrassicin; N-Methylserotonin; N-Methyltryptamine; Skatole; Picolinic acid; Indolylmethylthiohydroximate; Indolylmethyl-desulfoglucosinolate; S-(Indolylmethylthiohydroximoyl)-L-cysteine; N-Hydroxyl-tryptamine; (R)-(Indol-3-yl)lactate; 2-Oxoindole-3-acetate

Related pathways
- Glycolysis / Gluconeogenesis; Benzoate degradation; Phenylalanine, tyrosine and tryptophan biosynthesis; Aminobenzoate degradation; Nicotinate and nicotinamide metabolism
